AGORA2 Selenomonas ruminantium subsp ruminantium ATCC 12561: Cell wall biosynthesis
Organism: Selenomonas ruminantium subsp ruminantium ATCC 12561
29 reactions and 20 genes.

1. glucosamine-1-phosphate N-acetyltransferase, EC 2.3.1.157
   Acetyl-CoA + D-Glucosamine 1-phosphate => N-Acetyl-D-glucosamine 1-phosphate + CoA + H+  (cytosol)
   Genes: G598_RS0106690 and G598_RS0106690

2. Hexadecanoyl(palmitoyl)-glycerol-3-phosphate O-acyltransferase
   Glycerol 3-phosphate + fa6coa,Iso-C16:0 CoA Isohexadecanoyl-CoA <=> 1-hexadecanoyl-sn-glycerol 3-phosphate + CoA  (cytosol)
   Genes: G598_RS0105045 and G598_RS0109435

3. phosphoglucosamine mutase, EC 5.4.2.10
   D-Glucosamine 1-phosphate <=> D-Glucosamine 6-phosphate  (cytosol)
   Genes: G598_RS0108135

4. Stearoyl-glycerol-3-phosphate O-acyltransferase
   Glycerol 3-phosphate + Stearoyl-CoA (n-C18:0CoA) => 1-octadecanoyl-sn-glycerol 3-phosphate + CoA  (cytosol)
   Genes: G598_RS0105045 and G598_RS0109435

5. Tetradecanoyl-CoA(myristoyl)-glycerol-3-phosphate O-acyltransferase
   Glycerol 3-phosphate + Tetradecanoyl-CoA (n-C14:0CoA) <=> 1-tetradecanoyl-sn-glycerol 3-phosphate + CoA  (cytosol)
   Genes: G598_RS0109435 and G598_RS0105045

6. DTDP-4-Dehydrorhamnose 3, 5-Epimerase, EC 5.1.3.13
   dTDP-4-dehydro-6-deoxy-alpha-D-glucose(2-) => dTDP-4-dehydro-6-deoxy-L-mannose(2-)  (cytosol)
   Genes: G598_RS0101145 or G598_RS0106605 or G598_RS0104385 or G598_RS0113465

7. myristoyl-lipoteichoic acid synthesis (n=24), linked, N-acetylglucosamine substituted, EC 2.7.8.-
   Myristoyllipoteichoic acid (n=24), linked, unsubstituted + 24 UDP-N-acetyl-alpha-D-glucosamine(2-) <=> 24 H+ + Myristoyllipoteichoic acid (n=24), linked, N-acetyl-D-glucosamine + 24 UDP  (cytosol)
   Genes: G598_RS0109970

8. palmitoyl-lipoteichoic acid synthesis (n=24), linked, N-acetylglucosamine substituted, EC 2.7.8.-
   Palmitoyllipoteichoic acid (n=24), linked, unsubstituted + 24 UDP-N-acetyl-alpha-D-glucosamine(2-) <=> 24 H+ + Palmitoyllipoteichoic acid (n=24), linked, N-acetyl-D-glucosamine + 24 UDP  (cytosol)
   Genes: G598_RS0109970

9. stearoyl-lipoteichoic acid synthesis (n=24), linked, N-acetylglucosamine substituted, EC 2.7.8.-
   Stearoyllipoteichoic acid (n=24), linked, unsubstituted + 24 UDP-N-acetyl-alpha-D-glucosamine(2-) <=> 24 H+ + Stearoyllipoteichoic acid (n=24), linked, N-acetyl-D-glucosamine + 24 UDP  (cytosol)
   Genes: G598_RS0109970

10. anteisopentadecanoyl-lipoteichoic acid synthesis (n=24), linked, N-acetylglucosamine substituted, EC 2.7.8.-
   Anteisopentadecanoyllipoteichoic acid (n=24), linked, unsubstituted + 24 UDP-N-acetyl-alpha-D-glucosamine(2-) <=> Anteisopentadecanoyllipoteichoic acid (n=24), linked, N-acetyl-D-glucosamine + 24 H+ + 24 UDP  (cytosol)
   Genes: G598_RS0109970

11. anteisoheptadecanoyl-lipoteichoic acid synthesis (n=24), linked, N-acetylglucosamine substituted, EC 2.7.8.-
   Anteisoheptadecanoyllipoteichoic acid (n=24), linked, unsubstituted + 24 UDP-N-acetyl-alpha-D-glucosamine(2-) <=> Anteisoheptadecanoyllipoteichoic acid (n=24), linked, N-acetyl-D-glucosamine + 24 H+ + 24 UDP  (cytosol)
   Genes: G598_RS0109970

12. isotetradecanoyl-lipoteichoic acid synthesis (n=24), linked, N-acetylglucosamine substituted, EC 2.7.8.-
   Isotetradecanoyllipoteichoic acid (n=24), linked, unsubstituted + 24 UDP-N-acetyl-alpha-D-glucosamine(2-) <=> 24 H+ + Isotetradecanoyllipoteichoic acid (n=24), linked, N-acetyl-D-glucosamine + 24 UDP  (cytosol)
   Genes: G598_RS0109970

13. isopentadecanoyl-lipoteichoic acid synthesis (n=24), linked, N-acetylglucosamine substituted, EC 2.7.8.-
   Isopentadecanoyllipoteichoic acid (n=24), linked, unsubstituted + 24 UDP-N-acetyl-alpha-D-glucosamine(2-) <=> 24 H+ + Isopentadecanoyllipoteichoic acid (n=24), linked, N-acetyl-D-glucosamine + 24 UDP  (cytosol)
   Genes: G598_RS0109970

14. isohexadecanoyl-lipoteichoic acid synthesis (n=24), linked, N-acetylglucosamine substituted, EC 2.7.8.-
   Isohexadecanoyllipoteichoic acid (n=24), linked, unsubstituted + 24 UDP-N-acetyl-alpha-D-glucosamine(2-) <=> 24 H+ + Isohexadecanoyllipoteichoic acid (n=24), linked, N-acetyl-D-glucosamine + 24 UDP  (cytosol)
   Genes: G598_RS0109970

15. isoheptadecanoyl-lipoteichoic acid synthesis (n=24), linked, N-acetylglucosamine substituted, EC 2.7.8.-
   Isoheptadecanoyllipoteichoic acid (n=24), linked, unsubstituted + 24 UDP-N-acetyl-alpha-D-glucosamine(2-) <=> 24 H+ + Isoheptadecanoyllipoteichoic acid (n=24), linked, N-acetyl-D-glucosamine + 24 UDP  (cytosol)
   Genes: G598_RS0109970

16. teichuronic acid n=45 unlinked GalNAc-GlcA repeated
   45 UDP-N-acetyl-D-galactosamine(2-) + 45 UDP-D-glucuronate <=> 45 H+ + teichuronic acid (GlcA + GalNac, 45 repeating unit) + 45 UDP + 45 UMP  (cytosol)
   Genes: unknown gene and G598_RS0101065 and unknown genes

17. UDP-N-acetylenolpyruvoylglucosamine reductase, EC 1.1.1.158
   H+ + NADPH + UDP-N-acetyl-3-O-(1-carboxyvinyl)-D-glucosamine => NADP+ + UDP-N-acetylmuramate  (cytosol)
   Genes: G598_RS0109115

18. UDP-N-acetylmuramoyl-L-alanine synthetase, EC 6.3.2.8
   L-alanine + ATP + UDP-N-acetylmuramate => ADP + H+ + phosphate + UDP-N-acetylmuramoyl-L-alanine  (cytosol)
   Genes: G598_RS0115555

19. UDP-N-acetylmuramoyl-L-alanyl-D-glutamate synthetase, EC 6.3.2.9
   ATP + D-Glutamate + UDP-N-acetylmuramoyl-L-alanine => ADP + H+ + phosphate + UDP-N-acetylmuramoyl-L-alanyl-D-glutamate  (cytosol)
   Genes: G598_RS0115545

20. UDP-N-acetylmuramoyl-L-alanyl-D-glutamyl-meso-2,6-diaminopimelate synthetase, EC 6.3.2.13
   meso-2,6-Diaminoheptanedioate + ATP + UDP-N-acetylmuramoyl-L-alanyl-D-glutamate => ADP + H+ + phosphate + UDP-N-acetylmuramoyl-L-alanyl-D-gamma-glutamyl-meso-2,6-diaminopimelate  (cytosol)
   Genes: G598_RS0115530

21. UDP-N-acetylmuramoyl-L-alanyl-D-glutamyl-meso-2,6-diaminopimeloyl-D-alanyl-D-alanine synthetase, EC 6.3.2.15
   D-Alanyl-D-alanine + ATP + UDP-N-acetylmuramoyl-L-alanyl-D-gamma-glutamyl-meso-2,6-diaminopimelate => ADP + H+ + phosphate + UDP-N-acetylmuramoyl-L-alanyl-D-glutamyl-meso-2,6-diaminopimeloyl-D-alanyl-D-alanine  (cytosol)

22. phospho-N-acetylmuramoyl-pentapeptide-transferase (meso-2,6-diaminopimelate), EC 2.7.8.13
   Undecaprenyl phosphate + UDP-N-acetylmuramoyl-L-alanyl-D-glutamyl-meso-2,6-diaminopimeloyl-D-alanyl-D-alanine => Undecaprenyl-diphospho-N-acetylmuramoyl-L-alanyl-D-glutamyl-meso-2,6-diaminopimeloyl-D-alanyl-D-alanine + UMP  (cytosol)
   Genes: G598_RS0115540

23. UDP-N-acetylglucosamine-N-acetylmuramyl-(pentapeptide)pyrophosphoryl-undecaprenol N-acetylglucosamine transferase, EC 2.4.1.227
   UDP-N-acetyl-alpha-D-glucosamine(2-) + Undecaprenyl-diphospho-N-acetylmuramoyl-L-alanyl-D-glutamyl-meso-2,6-diaminopimeloyl-D-alanyl-D-alanine => H+ + Undecaprenyl-diphospho-N-acetylmuramoyl-(N-acetylglucosamine)-L-ala-D-glu-meso-2,6-diaminopimeloyl-D-ala-D-ala + UDP  (cytosol)
   Genes: G598_RS0115550

24. Peptidoglycan subunit synthesis
   Peptidoglycan polymer (n-1 subunits) + H+ + Undecaprenyl-diphospho-N-acetylmuramoyl-(N-acetylglucosamine)-L-ala-D-glu-meso-2,6-diaminopimeloyl-D-ala-D-ala => Peptidoglycan polymer (n subunits) + CO2 + Undecaprenyl diphosphate  (cytosol)
   Genes: G598_RS0104790 or G598_RS17465

25. undecaprenyl-diphosphatase, EC 3.6.1.27
   H2O + Undecaprenyl diphosphate => H+ + phosphate + Undecaprenyl phosphate  (cytosol)
   Genes: G598_RS0112390

26. UDP-N-acetylglucosamine:undecaprenylphosphate N-acetylglucosamine -1-phosphate transferase, EC 2.7.8.33
   UDP-N-acetyl-alpha-D-glucosamine(2-) + Undecaprenyl phosphate => UMP + Undecaprenyl diphospho N-acetyl-glucosamine  (cytosol)
   Genes: G598_RS0109970

27. phospho-N-acetylmuramoyl-pentapeptide-transferase (gamma-glutamate), EC 2.7.8.13
   UDP-N-acetylmuramoyl-L-alanyl-gamma-D-glutamyl-L-lysyl-D-alanyl-D-alanine + Undecaprenyl phosphate => Undecaprenyl-diphospho-N-acetylmuramoyl-L-alanyl-gamma-D-glutamyl-L-lysyl-D-alanyl-D-alanine + UMP  (cytosol)
   Genes: G598_RS0115540

28. UDP-N-acetylglucosamine-N-acetylmuramyl-(pentapeptide)pyrophosphoryl-undecaprenol N-acetylglucosamine transferase, EC 2.4.1.227
   Undecaprenyl-diphospho-N-acetylmuramoyl-L-alanyl-gamma-D-glutamyl-L-lysyl-D-alanyl-D-alanine + UDP-N-acetyl-alpha-D-glucosamine(2-) => H+ + Undecaprenyl-diphospho-N-acetylmuramoyl-(N-acetylglucosamine)-L-alanyl-gamma-D-glutamyl-L-lysyl-D-alanyl-D-alanine + UDP  (cytosol)
   Genes: G598_RS0115550

29. Undecaprenyl diphosphate synthase, EC 2.5.1.31
   Farnesyl diphosphate + 8 Isopentenyl diphosphate => 8 Diphosphate + Undecaprenyl diphosphate  (cytosol)
   Genes: G598_RS0109330

Genes: G598_RS0109970, G598_RS0106690, G598_RS0105045, G598_RS0109435, G598_RS0115540, G598_RS0104790, G598_RS17465, G598_RS0108135, G598_RS0101145, G598_RS0106605, G598_RS0104385, G598_RS0113465, G598_RS0101065, G598_RS0115530, G598_RS0115550, G598_RS0115545, G598_RS0115555, G598_RS0109115, G598_RS0112390, G598_RS0109330